# Fructose and mannose metabolism - Clostridium perfringens 13
KEGG pathway cpe00051
Organism: Clostridium perfringens 13 (Prokaryotes > Bacteria > Clostridia > Clostridium)
The steps and any description are KEGG's general ones. This genome's genes are matched to them by orthology.
Class: Metabolism > Carbohydrate metabolism

[GDP-Man biosynthesis, Fru-6P => GDP-Man (module M01000, partly present)]
(1) D-Fructose 6-phosphate <=> D-Mannose 6-phosphate. D-Mannose 6-phosphate <=> D-Fructose 6-phosphate (R00772, EC 5.3.1.8). Catalysed by mannose-6-phosphate isomerase: CPE1187.
(2) D-Mannose 6-phosphate <=> D-Mannose 1-phosphate. Reaction R01818. No gene is listed for this step.
(3) D-Mannose 1-phosphate => GDP-mannose. GTP + D-Mannose 1-phosphate <=> Diphosphate + GDP-mannose (R00885, EC 2.7.7.13). Catalysed by mannose-1-phosphate guanylyltransferase: CPE0495, CPE2308.

[Further reactions]
* D-Fructose => D-Fructose 6-phosphate. ATP + D-Fructose <=> ADP + D-Fructose 6-phosphate (R00760, EC 2.7.1.4). Catalysed by fructokinase: CPE1531.
* D-Fructose 6-phosphate => D-Fructose 1,6-bisphosphate. ATP + D-Fructose 6-phosphate <=> ADP + D-Fructose 1,6-bisphosphate (R00756, EC 2.7.1.11). Catalysed by 6-phosphofructokinase 1: CPE0361; ATP-dependent phosphofructokinase / diphosphate-dependent phosphofructokinase: CPE1185, CPE1467.
* D-Fructose 6-phosphate <=> D-Fructose 1,6-bisphosphate. Diphosphate + D-Fructose 6-phosphate <=> Orthophosphate + D-Fructose 1,6-bisphosphate (R00764, EC 2.7.1.90). Catalysed by ATP-dependent phosphofructokinase / diphosphate-dependent phosphofructokinase: CPE1185, CPE1467.
* D-Fructose 1,6-bisphosphate <=> D-Glyceraldehyde 3-phosphate. D-Fructose 1,6-bisphosphate <=> Glycerone phosphate + D-Glyceraldehyde 3-phosphate (R01068, EC 4.1.2.13). Catalysed by fructose-bisphosphate aldolase, class II: CPE0086, CPE1350.
* D-Glyceraldehyde 3-phosphate <=> Glycerone phosphate (R01015, EC 5.3.1.1). Catalysed by triosephosphate isomerase (TIM): CPE1302.
* D-Fructose 1-phosphate <=> Glycerone phosphate + D-Glyceraldehyde (R02568, EC 4.1.2.13). Catalysed by fructose-bisphosphate aldolase, class II: CPE0086, CPE1350.
* D-Fructose 1-phosphate => D-Fructose 1,6-bisphosphate. ATP + D-Fructose 1-phosphate <=> ADP + D-Fructose 1,6-bisphosphate (R13203, EC 2.7.1.56). Catalysed by 1-phosphofructokinase: CPE0585.
* D-Fructose => D-Fructose 1-phosphate. Protein N(pi)-phospho-L-histidine + D-Fructose <=> Protein histidine + D-Fructose 1-phosphate (R03232, EC 2.7.1.202). Catalysed by fructose PTS system EIIBC or EIIC component: CPE0584.
* D-Mannose => D-Mannose 6-phosphate. Protein N(pi)-phospho-L-histidine + D-Mannose <=> Protein histidine + D-Mannose 6-phosphate (R02630, EC 2.7.1.191). Catalysed by mannose PTS system EIIA component: CPE0320, CPE1466, CPE2629; mannose PTS system EIIAB component: CPE0821; mannose PTS system EIIC component: CPE0322, CPE0822, CPE2631; mannose PTS system EIID component: CPE0323, CPE0823, CPE0824, CPE1463, CPE2630.
* L-Rhamnulose => L-Rhamnulose 1-phosphate. ATP + L-Rhamnulose <=> ADP + L-Rhamnulose 1-phosphate (R03014, EC 2.7.1.5). Catalysed by rhamnulokinase: CPE0317.
* L-Fucose <=> L-Fuculose (R03163, EC 5.3.1.25, 5.3.1.3). Catalysed by L-fucose/D-arabinose isomerase: CPE0318.
* L-Fuculose 1-phosphate => (S)-Lactaldehyde + Glycerone phosphate. L-Fuculose 1-phosphate <=> Glycerone phosphate + (S)-Lactaldehyde (R02262, EC 4.1.2.17). Catalysed by L-fuculose-phosphate aldolase: CPE0319.
* D-Allose 6-phosphate <=> D-Allulose 6-phosphate (R09030, EC 5.3.1.6). Catalysed by ribose 5-phosphate isomerase B: CPE2198.
